Model Exported from COBRA Toolbox (emilpaulitz/PCM): Lightreactions (part 51 of 70)
Organism: an organism or community that the file does not name
7 reactions and 125 genes.

(continued) (ATTanz_1_CG10300 and ATTanz_1_CG10590 and ATTanz_1_CG10930 and ATTanz_1_CG10940 and ATTanz_1_1G15490 and ATTanz_1_1G42390 and ATTanz_1_1G59910 and ATTanz_1_1G70640 and ATTanz_1_2G14190 and ATTanz_1_2G29960 and ATTanz_1_3G30260 and ATTanz_1_3G46540 and ATTanz_1_4G28350 and AtCg00070 and AtCg00080 and AtCg00220 and AtCg00270 and AtCg00300 and AtCg00550 and AtCg00560 and AtCg00570 and AtCg00580 and AtCg00690 and AtCg00700) or (ATTanz_1_CG10190 and ATTanz_1_CG10500 and ATTanz_1_CG11030 and ATTanz_1_CG11040 and ATTanz_1_1G15490 and ATTanz_1_1G42390 and ATTanz_1_1G59910 and ATTanz_1_1G70640 and ATTanz_1_2G14190 and ATTanz_1_2G29960 and ATTanz_1_3G30260 and ATTanz_1_3G46540 and ATTanz_1_4G28350 and AtCg00070 and AtCg00080 and AtCg00220 and AtCg00270 and AtCg00300 and AtCg00550 and AtCg00560 and AtCg00570 and AtCg00580 and AtCg00690 and AtCg00700) or (ATTanz_1_CG10040 and ATTanz_1_CG10430 and ATTanz_1_CG11040 and ATTanz_1_CG11250 and ATTanz_1_1G15490 and ATTanz_1_1G42390 and ATTanz_1_1G59910 and ATTanz_1_1G70640 and ATTanz_1_2G14190 and ATTanz_1_2G29960 and ATTanz_1_3G30260 and ATTanz_1_3G46540 and ATTanz_1_4G28350 and AtCg00070 and AtCg00080 and AtCg00220 and AtCg00270 and AtCg00300 and AtCg00550 and AtCg00560 and AtCg00570 and AtCg00580 and AtCg00690 and AtCg00700) or (ATTanz_1_CG10040 and ATTanz_1_CG10430 and ATTanz_1_CG11030 and ATTanz_1_CG11260 and ATTanz_1_1G15490 and ATTanz_1_1G42390 and ATTanz_1_1G59910 and ATTanz_1_1G70640 and ATTanz_1_2G14190 and ATTanz_1_2G29960 and ATTanz_1_3G30260 and ATTanz_1_3G46540 and ATTanz_1_4G28350 and AtCg00070 and AtCg00080 and AtCg00220 and AtCg00270 and AtCg00300 and AtCg00550 and AtCg00560 and AtCg00570 and AtCg00580 and AtCg00690 and AtCg00700) or (ATTanz_1_CG10040 and ATTanz_1_CG10430 and ATTanz_1_CG10940 and ATTanz_1_CG11350 and ATTanz_1_1G15490 and ATTanz_1_1G42390 and ATTanz_1_1G59910 and ATTanz_1_1G70640 and ATTanz_1_2G14190 and ATTanz_1_2G29960 and ATTanz_1_3G30260 and ATTanz_1_3G46540 and ATTanz_1_4G28350 and AtCg00070 and AtCg00080 and AtCg00220 and AtCg00270 and AtCg00300 and AtCg00550 and AtCg00560 and AtCg00570 and AtCg00580 and AtCg00690 and AtCg00700) or (ATTanz_1_CG10040 and ATTanz_1_CG10430 and ATTanz_1_CG10930 and ATTanz_1_CG11360 and ATTanz_1_1G15490 and ATTanz_1_1G42390 and ATTanz_1_1G59910 and ATTanz_1_1G70640 and ATTanz_1_2G14190 and ATTanz_1_2G29960 and ATTanz_1_3G30260 and ATTanz_1_3G46540 and ATTanz_1_4G28350 and AtCg00070 and AtCg00080 and AtCg00220 and AtCg00270 and AtCg00300 and AtCg00550 and AtCg00560 and AtCg00570 and AtCg00580 and AtCg00690 and AtCg00700) or (ATTanz_1_CG10360 and ATTanz_1_CG10500 and ATTanz_1_CG10730 and ATTanz_1_CG11160 and ATTanz_1_1G15490 and ATTanz_1_1G42390 and ATTanz_1_1G59910 and ATTanz_1_1G70640 and ATTanz_1_2G14190 and ATTanz_1_2G29960 and ATTanz_1_3G30260 and ATTanz_1_3G46540 and ATTanz_1_4G28350 and AtCg00070 and AtCg00080 and AtCg00220 and AtCg00270 and AtCg00300 and AtCg00550 and AtCg00560 and AtCg00570 and AtCg00580 and AtCg00690 and AtCg00700) or (ATTanz_1_CG10190 and ATTanz_1_CG10590 and ATTanz_1_CG10940 and ATTanz_1_CG11030 and ATTanz_1_1G15490 and ATTanz_1_1G42390 and ATTanz_1_1G59910 and ATTanz_1_1G70640 and ATTanz_1_2G14190 and ATTanz_1_2G29960 and ATTanz_1_3G30260 and ATTanz_1_3G46540 and ATTanz_1_4G28350 and AtCg00070 and AtCg00080 and AtCg00220 and AtCg00270 and AtCg00300 and AtCg00550 and AtCg00560 and AtCg00570 and AtCg00580 and AtCg00690 and AtCg00700) or (ATTanz_1_CG10190 and ATTanz_1_CG10590 and ATTanz_1_CG10930 and ATTanz_1_CG11040 and ATTanz_1_1G15490 and ATTanz_1_1G42390 and ATTanz_1_1G59910 and ATTanz_1_1G70640 and ATTanz_1_2G14190 and ATTanz_1_2G29960 and ATTanz_1_3G30260 and ATTanz_1_3G46540 and ATTanz_1_4G28350 and AtCg00070 and AtCg00080 and AtCg00220 and AtCg00270 and AtCg00300 and AtCg00550 and AtCg00560 and AtCg00570 and AtCg00580 and AtCg00690 and AtCg00700) or (ATTanz_1_CG10110 and ATTanz_1_CG10540 and ATTanz_1_CG10940 and ATTanz_1_CG11150 and ATTanz_1_1G15490 and ATTanz_1_1G42390 and ATTanz_1_1G59910 and ATTanz_1_1G70640 and ATTanz_1_2G14190 and ATTanz_1_2G29960 and ATTanz_1_3G30260 and ATTanz_1_3G46540 and ATTanz_1_4G28350 and AtCg00070 and AtCg00080 and AtCg00220 and AtCg00270 and AtCg00300 and AtCg00550 and AtCg00560 and AtCg00570 and AtCg00580 and AtCg00690 and AtCg00700) or (ATTanz_1_CG10110 and ATTanz_1_CG10540 and ATTanz_1_CG10930 and ATTanz_1_CG11160 and ATTanz_1_1G15490 and ATTanz_1_1G42390 and ATTanz_1_1G59910 and ATTanz_1_1G70640 and ATTanz_1_2G14190 and ATTanz_1_2G29960 and ATTanz_1_3G30260 and ATTanz_1_3G46540 and ATTanz_1_4G28350 and AtCg00070 and AtCg00080 and AtCg00220 and AtCg00270 and AtCg00300 and AtCg00550 and AtCg00560 and AtCg00570 and AtCg00580 and AtCg00690 and AtCg00700) or (ATTanz_1_CG10110 and ATTanz_1_CG10540 and ATTanz_1_CG10730 and ATTanz_1_CG11360 and ATTanz_1_1G15490 and ATTanz_1_1G42390 and ATTanz_1_1G59910 and ATTanz_1_1G70640 and ATTanz_1_2G14190 and ATTanz_1_2G29960 and ATTanz_1_3G30260 and ATTanz_1_3G46540 and ATTanz_1_4G28350 and AtCg00070 and AtCg00080 and AtCg00220 and AtCg00270 and AtCg00300 and AtCg00550 and AtCg00560 and AtCg00570 and AtCg00580 and AtCg00690 and AtCg00700) or (ATTanz_1_CG10360 and ATTanz_1_CG10500 and ATTanz_1_CG10930 and ATTanz_1_CG10940 and ATTanz_1_1G15490 and ATTanz_1_1G42390 and ATTanz_1_1G59910 and ATTanz_1_1G70640 and ATTanz_1_2G14190 and ATTanz_1_2G29960 and ATTanz_1_3G30260 and ATTanz_1_3G46540 and ATTanz_1_4G28350 and AtCg00070 and AtCg00080 and AtCg00220 and AtCg00270 and AtCg00300 and AtCg00550 and AtCg00560 and AtCg00570 and AtCg00580 and AtCg00690 and AtCg00700) or (ATTanz_1_CG10300 and ATTanz_1_CG10540 and ATTanz_1_CG10730 and ATTanz_1_CG11160 and ATTanz_1_1G15490 and ATTanz_1_1G42390 and ATTanz_1_1G59910 and ATTanz_1_1G70640 and ATTanz_1_2G14190 and ATTanz_1_2G29960 and ATTanz_1_3G30260 and ATTanz_1_3G46540 and ATTanz_1_4G28350 and AtCg00070 and AtCg00080 and AtCg00220 and AtCg00270 and AtCg00300 and AtCg00550 and AtCg00560 and AtCg00570 and AtCg00580 and AtCg00690 and AtCg00700) or (ATTanz_1_CG10110 and ATTanz_1_CG10430 and ATTanz_1_CG11040 and ATTanz_1_CG11150 and ATTanz_1_1G15490 and ATTanz_1_1G42390 and ATTanz_1_1G59910 and ATTanz_1_1G70640 and ATTanz_1_2G14190 and ATTanz_1_2G29960 and ATTanz_1_3G30260 and ATTanz_1_3G46540 and ATTanz_1_4G28350 and AtCg00070 and AtCg00080 and AtCg00220 and AtCg00270 and AtCg00300 and AtCg00550 and AtCg00560 and AtCg00570 and AtCg00580 and AtCg00690 and AtCg00700) or (ATTanz_1_CG10110 and ATTanz_1_CG10430 and ATTanz_1_CG11030 and ATTanz_1_CG11160 and ATTanz_1_1G15490 and ATTanz_1_1G42390 and ATTanz_1_1G59910 and ATTanz_1_1G70640 and ATTanz_1_2G14190 and ATTanz_1_2G29960 and ATTanz_1_3G30260 and ATTanz_1_3G46540 and ATTanz_1_4G28350 and AtCg00070 and AtCg00080 and AtCg00220 and AtCg00270 and AtCg00300 and AtCg00550 and AtCg00560 and AtCg00570 and AtCg00580 and AtCg00690 and AtCg00700) or (ATTanz_1_CG10110 and ATTanz_1_CG10430 and ATTanz_1_CG10940 and ATTanz_1_CG11250 and ATTanz_1_1G15490 and ATTanz_1_1G42390 and ATTanz_1_1G59910 and ATTanz_1_1G70640 and ATTanz_1_2G14190 and ATTanz_1_2G29960 and ATTanz_1_3G30260 and ATTanz_1_3G46540 and ATTanz_1_4G28350 and AtCg00070 and AtCg00080 and AtCg00220 and AtCg00270 and AtCg00300 and AtCg00550 and AtCg00560 and AtCg00570 and AtCg00580 and AtCg00690 and AtCg00700) or (ATTanz_1_CG10110 and ATTanz_1_CG10430 and ATTanz_1_CG10930 and ATTanz_1_CG11260 and ATTanz_1_1G15490 and ATTanz_1_1G42390 and ATTanz_1_1G59910 and ATTanz_1_1G70640 and ATTanz_1_2G14190 and ATTanz_1_2G29960 and ATTanz_1_3G30260 and ATTanz_1_3G46540 and ATTanz_1_4G28350 and AtCg00070 and AtCg00080 and AtCg00220 and AtCg00270 and AtCg00300 and AtCg00550 and AtCg00560 and AtCg00570 and AtCg00580 and AtCg00690 and AtCg00700) or (ATTanz_1_CG10110 and ATTanz_1_CG10430 and ATTanz_1_CG10730 and ATTanz_1_CG11460 and ATTanz_1_1G15490 and ATTanz_1_1G42390 and ATTanz_1_1G59910 and ATTanz_1_1G70640 and ATTanz_1_2G14190 and ATTanz_1_2G29960 and ATTanz_1_3G30260 and ATTanz_1_3G46540 and ATTanz_1_4G28350 and AtCg00070 and AtCg00080 and AtCg00220 and AtCg00270 and AtCg00300 and AtCg00550 and AtCg00560 and AtCg00570 and AtCg00580 and AtCg00690 and AtCg00700) or (ATTanz_1_CG10040 and ATTanz_1_CG10500 and ATTanz_1_CG11040 and ATTanz_1_CG11150 and ATTanz_1_1G15490 and ATTanz_1_1G42390 and ATTanz_1_1G59910 and ATTanz_1_1G70640 and ATTanz_1_2G14190 and ATTanz_1_2G29960 and ATTanz_1_3G30260 and ATTanz_1_3G46540 and ATTanz_1_4G28350 and AtCg00070 and AtCg00080 and AtCg00220 and AtCg00270 and AtCg00300 and AtCg00550 and AtCg00560 and AtCg00570 and AtCg00580 and AtCg00690 and AtCg00700) or (ATTanz_1_CG10040 and ATTanz_1_CG10500 and ATTanz_1_CG11030 and ATTanz_1_CG11160 and ATTanz_1_1G15490 and ATTanz_1_1G42390 and ATTanz_1_1G59910 and ATTanz_1_1G70640 and ATTanz_1_2G14190 and ATTanz_1_2G29960 and ATTanz_1_3G30260 and ATTanz_1_3G46540 and ATTanz_1_4G28350 and AtCg00070 and AtCg00080 and AtCg00220 and AtCg00270 and AtCg00300 and AtCg00550 and AtCg00560 and AtCg00570 and AtCg00580 and AtCg00690 and AtCg00700) or (ATTanz_1_CG10040 and ATTanz_1_CG10500 and ATTanz_1_CG10940 and ATTanz_1_CG11250 and ATTanz_1_1G15490 and ATTanz_1_1G42390 and ATTanz_1_1G59910 and ATTanz_1_1G70640 and ATTanz_1_2G14190 and ATTanz_1_2G29960 and ATTanz_1_3G30260 and ATTanz_1_3G46540 and ATTanz_1_4G28350 and AtCg00070 and AtCg00080 and AtCg00220 and AtCg00270 and AtCg00300 and AtCg00550 and AtCg00560 and AtCg00570 and AtCg00580 and AtCg00690 and AtCg00700) or (ATTanz_1_CG10040 and ATTanz_1_CG10500 and ATTanz_1_CG10930 and ATTanz_1_CG11260 and ATTanz_1_1G15490 and ATTanz_1_1G42390 and ATTanz_1_1G59910 and ATTanz_1_1G70640 and ATTanz_1_2G14190 and ATTanz_1_2G29960 and ATTanz_1_3G30260 and ATTanz_1_3G46540 and ATTanz_1_4G28350 and AtCg00070 and AtCg00080 and AtCg00220 and AtCg00270 and AtCg00300 and AtCg00550 and AtCg00560 and AtCg00570 and AtCg00580 and AtCg00690 and AtCg00700) or (ATTanz_1_CG10040 and ATTanz_1_CG10500 and ATTanz_1_CG10730 and ATTanz_1_CG11460 and ATTanz_1_1G15490 and ATTanz_1_1G42390 and ATTanz_1_1G59910 and ATTanz_1_1G70640 and ATTanz_1_2G14190 and ATTanz_1_2G29960 and ATTanz_1_3G30260 and ATTanz_1_3G46540 and ATTanz_1_4G28350 and AtCg00070 and AtCg00080 and AtCg00220 and AtCg00270 and AtCg00300 and AtCg00550 and AtCg00560 and AtCg00570 and AtCg00580 and AtCg00690 and AtCg00700) or (ATTanz_1_CG10360 and ATTanz_1_CG10590 and ATTanz_1_CG10730 and ATTanz_1_CG11040 and ATTanz_1_1G15490 and ATTanz_1_1G42390 and ATTanz_1_1G59910 and ATTanz_1_1G70640 and ATTanz_1_2G14190 and ATTanz_1_2G29960 and ATTanz_1_3G30260 and ATTanz_1_3G46540 and ATTanz_1_4G28350 and AtCg00070 and AtCg00080 and AtCg00220 and AtCg00270 and AtCg00300 and AtCg00550 and AtCg00560 and AtCg00570 and AtCg00580 and AtCg00690 and AtCg00700) or (ATTanz_1_CG10300 and ATTanz_1_CG10430 and ATTanz_1_CG10730 and ATTanz_1_CG11260 and ATTanz_1_1G15490 and ATTanz_1_1G42390 and ATTanz_1_1G59910 and ATTanz_1_1G70640 and ATTanz_1_2G14190 and ATTanz_1_2G29960 and ATTanz_1_3G30260 and ATTanz_1_3G46540 and ATTanz_1_4G28350 and AtCg00070 and AtCg00080 and AtCg00220 and AtCg00270 and AtCg00300 and AtCg00550 and AtCg00560 and AtCg00570 and AtCg00580 and AtCg00690 and AtCg00700) or (ATTanz_1_CG10190 and ATTanz_1_CG10540 and ATTanz_1_CG10730 and ATTanz_1_CG11260 and ATTanz_1_1G15490 and ATTanz_1_1G42390 and ATTanz_1_1G59910 and ATTanz_1_1G70640 and ATTanz_1_2G14190 and ATTanz_1_2G29960 and ATTanz_1_3G30260 and ATTanz_1_3G46540 and ATTanz_1_4G28350 and AtCg00070 and AtCg00080 and AtCg00220 and AtCg00270 and AtCg00300 and AtCg00550 and AtCg00560 and AtCg00570 and AtCg00580 and AtCg00690 and AtCg00700) or (ATTanz_1_CG10110 and ATTanz_1_CG10540 and ATTanz_1_CG11030 and ATTanz_1_CG11040 and ATTanz_1_1G15490 and ATTanz_1_1G42390 and ATTanz_1_1G59910 and ATTanz_1_1G70640 and ATTanz_1_2G14190 and ATTanz_1_2G29960 and ATTanz_1_3G30260 and ATTanz_1_3G46540 and ATTanz_1_4G28350 and AtCg00070 and AtCg00080 and AtCg00220 and AtCg00270 and AtCg00300 and AtCg00550 and AtCg00560 and AtCg00570 and AtCg00580 and AtCg00690 and AtCg00700) or (ATTanz_1_CG10040 and ATTanz_1_CG10590 and ATTanz_1_CG10940 and ATTanz_1_CG11150 and ATTanz_1_1G15490 and ATTanz_1_1G42390 and ATTanz_1_1G59910 and ATTanz_1_1G70640 and ATTanz_1_2G14190 and ATTanz_1_2G29960 and ATTanz_1_3G30260 and ATTanz_1_3G46540 and ATTanz_1_4G28350 and AtCg00070 and AtCg00080 and AtCg00220 and AtCg00270 and AtCg00300 and AtCg00550 and AtCg00560 and AtCg00570 and AtCg00580 and AtCg00690 and AtCg00700) or (ATTanz_1_CG10040 and ATTanz_1_CG10590 and ATTanz_1_CG10930 and ATTanz_1_CG11160 and ATTanz_1_1G15490 and ATTanz_1_1G42390 and ATTanz_1_1G59910 and ATTanz_1_1G70640 and ATTanz_1_2G14190 and ATTanz_1_2G29960 and ATTanz_1_3G30260 and ATTanz_1_3G46540 and ATTanz_1_4G28350 and AtCg00070 and AtCg00080 and AtCg00220 and AtCg00270 and AtCg00300 and AtCg00550 and AtCg00560 and AtCg00570 and AtCg00580 and AtCg00690 and AtCg00700) or (ATTanz_1_CG10040 and ATTanz_1_CG10590 and ATTanz_1_CG10730 and ATTanz_1_CG11360 and ATTanz_1_1G15490 and ATTanz_1_1G42390 and ATTanz_1_1G59910 and ATTanz_1_1G70640 and ATTanz_1_2G14190 and ATTanz_1_2G29960 and ATTanz_1_3G30260 and ATTanz_1_3G46540 and ATTanz_1_4G28350 and AtCg00070 and AtCg00080 and AtCg00220 and AtCg00270 and AtCg00300 and AtCg00550 and AtCg00560 and AtCg00570 and AtCg00580 and AtCg00690 and AtCg00700) or (ATTanz_1_CG10300 and ATTanz_1_CG10540 and ATTanz_1_CG10930 and ATTanz_1_CG10940 and ATTanz_1_1G15490 and ATTanz_1_1G42390 and ATTanz_1_1G59910 and ATTanz_1_1G70640 and ATTanz_1_2G14190 and ATTanz_1_2G29960 and ATTanz_1_3G30260 and ATTanz_1_3G46540 and ATTanz_1_4G28350 and AtCg00070 and AtCg00080 and AtCg00220 and AtCg00270 and AtCg00300 and AtCg00550 and AtCg00560 and AtCg00570 and AtCg00580 and AtCg00690 and AtCg00700) or (ATTanz_1_CG10190 and ATTanz_1_CG10430 and ATTanz_1_CG10940 and ATTanz_1_CG11150 and ATTanz_1_1G15490 and ATTanz_1_1G42390 and ATTanz_1_1G59910 and ATTanz_1_1G70640 and ATTanz_1_2G14190 and ATTanz_1_2G29960 and ATTanz_1_3G30260 and ATTanz_1_3G46540 and ATTanz_1_4G28350 and AtCg00070 and AtCg00080 and AtCg00220 and AtCg00270 and AtCg00300 and AtCg00550 and AtCg00560 and AtCg00570 and AtCg00580 and AtCg00690 and AtCg00700) or (ATTanz_1_CG10190 and ATTanz_1_CG10430 and ATTanz_1_CG10930 and ATTanz_1_CG11160 and ATTanz_1_1G15490 and ATTanz_1_1G42390 and ATTanz_1_1G59910 and ATTanz_1_1G70640 and ATTanz_1_2G14190 and ATTanz_1_2G29960 and ATTanz_1_3G30260 and ATTanz_1_3G46540 and ATTanz_1_4G28350 and AtCg00070 and AtCg00080 and AtCg00220 and AtCg00270 and AtCg00300 and AtCg00550 and AtCg00560 and AtCg00570 and AtCg00580 and AtCg00690 and AtCg00700) or (ATTanz_1_CG10190 and ATTanz_1_CG10430 and ATTanz_1_CG10730 and ATTanz_1_CG11360 and ATTanz_1_1G15490 and ATTanz_1_1G42390 and ATTanz_1_1G59910 and ATTanz_1_1G70640 and ATTanz_1_2G14190 and ATTanz_1_2G29960 and ATTanz_1_3G30260 and ATTanz_1_3G46540 and ATTanz_1_4G28350 and AtCg00070 and AtCg00080 and AtCg00220 and AtCg00270 and AtCg00300 and AtCg00550 and AtCg00560 and AtCg00570 and AtCg00580 and AtCg00690 and AtCg00700) or (ATTanz_1_CG10300 and ATTanz_1_CG10430 and ATTanz_1_CG10940 and ATTanz_1_CG11030 and ATTanz_1_1G15490 and ATTanz_1_1G42390 and ATTanz_1_1G59910 and ATTanz_1_1G70640 and ATTanz_1_2G14190 and ATTanz_1_2G29960 and ATTanz_1_3G30260 and ATTanz_1_3G46540 and ATTanz_1_4G28350 and AtCg00070 and AtCg00080 and AtCg00220 and AtCg00270 and AtCg00300 and AtCg00550 and AtCg00560 and AtCg00570 and AtCg00580 and AtCg00690 and AtCg00700) or (ATTanz_1_CG10300 and ATTanz_1_CG10430 and ATTanz_1_CG10930 and ATTanz_1_CG11040 and ATTanz_1_1G15490 and ATTanz_1_1G42390 and ATTanz_1_1G59910 and ATTanz_1_1G70640 and ATTanz_1_2G14190 and ATTanz_1_2G29960 and ATTanz_1_3G30260 and ATTanz_1_3G46540 and ATTanz_1_4G28350 and AtCg00070 and AtCg00080 and AtCg00220 and AtCg00270 and AtCg00300 and AtCg00550 and AtCg00560 and AtCg00570 and AtCg00580 and AtCg00690 and AtCg00700) or (ATTanz_1_CG10190 and ATTanz_1_CG10540 and ATTanz_1_CG10940 and ATTanz_1_CG11030 and ATTanz_1_1G15490 and ATTanz_1_1G42390 and ATTanz_1_1G59910 and ATTanz_1_1G70640 and ATTanz_1_2G14190 and ATTanz_1_2G29960 and ATTanz_1_3G30260 and ATTanz_1_3G46540 and ATTanz_1_4G28350 and AtCg00070 and AtCg00080 and AtCg00220 and AtCg00270 and AtCg00300 and AtCg00550 and AtCg00560 and AtCg00570 and AtCg00580 and AtCg00690 and AtCg00700) or (ATTanz_1_CG10190 and ATTanz_1_CG10540 and ATTanz_1_CG10930 and ATTanz_1_CG11040 and ATTanz_1_1G15490 and ATTanz_1_1G42390 and ATTanz_1_1G59910 and ATTanz_1_1G70640 and ATTanz_1_2G14190 and ATTanz_1_2G29960 and ATTanz_1_3G30260 and ATTanz_1_3G46540 and ATTanz_1_4G28350 and AtCg00070 and AtCg00080 and AtCg00220 and AtCg00270 and AtCg00300 and AtCg00550 and AtCg00560 and AtCg00570 and AtCg00580 and AtCg00690 and AtCg00700) or (ATTanz_1_CG10110 and ATTanz_1_CG10500 and ATTanz_1_CG10940 and ATTanz_1_CG11150 and ATTanz_1_1G15490 and ATTanz_1_1G42390 and ATTanz_1_1G59910 and ATTanz_1_1G70640 and ATTanz_1_2G14190 and ATTanz_1_2G29960 and ATTanz_1_3G30260 and ATTanz_1_3G46540 and ATTanz_1_4G28350 and AtCg00070 and AtCg00080 and AtCg00220 and AtCg00270 and AtCg00300 and AtCg00550 and AtCg00560 and AtCg00570 and AtCg00580 and AtCg00690 and AtCg00700) or (ATTanz_1_CG10110 and ATTanz_1_CG10500 and ATTanz_1_CG10930 and ATTanz_1_CG11160 and ATTanz_1_1G15490 and ATTanz_1_1G42390 and ATTanz_1_1G59910 and ATTanz_1_1G70640 and ATTanz_1_2G14190 and ATTanz_1_2G29960 and ATTanz_1_3G30260 and ATTanz_1_3G46540 and ATTanz_1_4G28350 and AtCg00070 and AtCg00080 and AtCg00220 and AtCg00270 and AtCg00300 and AtCg00550 and AtCg00560 and AtCg00570 and AtCg00580 and AtCg00690 and AtCg00700) or (ATTanz_1_CG10110 and ATTanz_1_CG10500 and ATTanz_1_CG10730 and ATTanz_1_CG11360 and ATTanz_1_1G15490 and ATTanz_1_1G42390 and ATTanz_1_1G59910 and ATTanz_1_1G70640 and ATTanz_1_2G14190 and ATTanz_1_2G29960 and ATTanz_1_3G30260 and ATTanz_1_3G46540 and ATTanz_1_4G28350 and AtCg00070 and AtCg00080 and AtCg00220 and AtCg00270 and AtCg00300 and AtCg00550 and AtCg00560 and AtCg00570 and AtCg00580 and AtCg00690 and AtCg00700) or (ATTanz_1_CG10040 and ATTanz_1_CG10590 and ATTanz_1_CG11030 and ATTanz_1_CG11040 and ATTanz_1_1G15490 and ATTanz_1_1G42390 and ATTanz_1_1G59910 and ATTanz_1_1G70640 and ATTanz_1_2G14190 and ATTanz_1_2G29960 and ATTanz_1_3G30260 and ATTanz_1_3G46540 and ATTanz_1_4G28350 and AtCg00070 and AtCg00080 and AtCg00220 and AtCg00270 and AtCg00300 and AtCg00550 and AtCg00560 and AtCg00570 and AtCg00580 and AtCg00690 and AtCg00700) or (ATTanz_1_CG10300 and ATTanz_1_CG10500 and ATTanz_1_CG10730 and ATTanz_1_CG11160 and ATTanz_1_1G15490 and ATTanz_1_1G42390 and ATTanz_1_1G59910 and ATTanz_1_1G70640 and ATTanz_1_2G14190 and ATTanz_1_2G29960 and ATTanz_1_3G30260 and ATTanz_1_3G46540 and ATTanz_1_4G28350 and AtCg00070 and AtCg00080 and AtCg00220 and AtCg00270 and AtCg00300 and AtCg00550 and AtCg00560 and AtCg00570 and AtCg00580 and AtCg00690 and AtCg00700) or (ATTanz_1_CG10190 and ATTanz_1_CG10430 and ATTanz_1_CG11030 and ATTanz_1_CG11040 and ATTanz_1_1G15490 and ATTanz_1_1G42390 and ATTanz_1_1G59910 and ATTanz_1_1G70640 and ATTanz_1_2G14190 and ATTanz_1_2G29960 and ATTanz_1_3G30260 and ATTanz_1_3G46540 and ATTanz_1_4G28350 and AtCg00070 and AtCg00080 and AtCg00220 and AtCg00270 and AtCg00300 and AtCg00550 and AtCg00560 and AtCg00570 and AtCg00580 and AtCg00690 and AtCg00700) or (ATTanz_1_CG10110 and ATTanz_1_CG10590 and ATTanz_1_CG10730 and ATTanz_1_CG11260 and ATTanz_1_1G15490 and ATTanz_1_1G42390 and ATTanz_1_1G59910 and ATTanz_1_1G70640 and ATTanz_1_2G14190 and ATTanz_1_2G29960 and ATTanz_1_3G30260 and ATTanz_1_3G46540 and ATTanz_1_4G28350 and AtCg00070 and AtCg00080 and AtCg00220 and AtCg00270 and AtCg00300 and AtCg00550 and AtCg00560 and AtCg00570 and AtCg00580 and AtCg00690 and AtCg00700) or (ATTanz_1_CG10360 and ATTanz_1_CG10430 and ATTanz_1_CG10730 and ATTanz_1_CG11160 and ATTanz_1_1G15490 and ATTanz_1_1G42390 and ATTanz_1_1G59910 and ATTanz_1_1G70640 and ATTanz_1_2G14190 and ATTanz_1_2G29960 and ATTanz_1_3G30260 and ATTanz_1_3G46540 and ATTanz_1_4G28350 and AtCg00070 and AtCg00080 and AtCg00220 and AtCg00270 and AtCg00300 and AtCg00550 and AtCg00560 and AtCg00570 and AtCg00580 and AtCg00690 and AtCg00700) or (ATTanz_1_CG10190 and ATTanz_1_CG10500 and ATTanz_1_CG10730 and ATTanz_1_CG11260 and ATTanz_1_1G15490 and ATTanz_1_1G42390 and ATTanz_1_1G59910 and ATTanz_1_1G70640 and ATTanz_1_2G14190 and ATTanz_1_2G29960 and ATTanz_1_3G30260 and ATTanz_1_3G46540 and ATTanz_1_4G28350 and AtCg00070 and AtCg00080 and AtCg00220 and AtCg00270 and AtCg00300 and AtCg00550 and AtCg00560 and AtCg00570 and AtCg00580 and AtCg00690 and AtCg00700) or (ATTanz_1_CG10110 and ATTanz_1_CG10500 and ATTanz_1_CG11030 and ATTanz_1_CG11040 and ATTanz_1_1G15490 and ATTanz_1_1G42390 and ATTanz_1_1G59910 and ATTanz_1_1G70640 and ATTanz_1_2G14190 and ATTanz_1_2G29960 and ATTanz_1_3G30260 and ATTanz_1_3G46540 and ATTanz_1_4G28350 and AtCg00070 and AtCg00080 and AtCg00220 and AtCg00270 and AtCg00300 and AtCg00550 and AtCg00560 and AtCg00570 and AtCg00580 and AtCg00690 and AtCg00700) or (ATTanz_1_CG10360 and ATTanz_1_CG10540 and ATTanz_1_CG10730 and ATTanz_1_CG11040 and ATTanz_1_1G15490 and ATTanz_1_1G42390 and ATTanz_1_1G59910 and ATTanz_1_1G70640 and ATTanz_1_2G14190 and ATTanz_1_2G29960 and ATTanz_1_3G30260 and ATTanz_1_3G46540 and ATTanz_1_4G28350 and AtCg00070 and AtCg00080 and AtCg00220 and AtCg00270 and AtCg00300 and AtCg00550 and AtCg00560 and AtCg00570 and AtCg00580 and AtCg00690 and AtCg00700) or (ATTanz_1_CG10300 and ATTanz_1_CG10500 and ATTanz_1_CG10930 and ATTanz_1_CG10940 and ATTanz_1_1G15490 and ATTanz_1_1G42390 and ATTanz_1_1G59910 and ATTanz_1_1G70640 and ATTanz_1_2G14190 and ATTanz_1_2G29960 and ATTanz_1_3G30260 and ATTanz_1_3G46540 and ATTanz_1_4G28350 and AtCg00070 and AtCg00080 and AtCg00220 and AtCg00270 and AtCg00300 and AtCg00550 and AtCg00560 and AtCg00570 and AtCg00580 and AtCg00690 and AtCg00700) or (ATTanz_1_CG10190 and ATTanz_1_CG10590 and ATTanz_1_CG10730 and ATTanz_1_CG11160 and ATTanz_1_1G15490 and ATTanz_1_1G42390 and ATTanz_1_1G59910 and ATTanz_1_1G70640 and ATTanz_1_2G14190 and ATTanz_1_2G29960 and ATTanz_1_3G30260 and ATTanz_1_3G46540 and ATTanz_1_4G28350 and AtCg00070 and AtCg00080 and AtCg00220 and AtCg00270 and AtCg00300 and AtCg00550 and AtCg00560 and AtCg00570 and AtCg00580 and AtCg00690 and AtCg00700) or (ATTanz_1_CG10110 and ATTanz_1_CG10590 and ATTanz_1_CG10940 and ATTanz_1_CG11030 and ATTanz_1_1G15490 and ATTanz_1_1G42390 and ATTanz_1_1G59910 and ATTanz_1_1G70640 and ATTanz_1_2G14190 and ATTanz_1_2G29960 and ATTanz_1_3G30260 and ATTanz_1_3G46540 and ATTanz_1_4G28350 and AtCg00070 and AtCg00080 and AtCg00220 and AtCg00270 and AtCg00300 and AtCg00550 and AtCg00560 and AtCg00570 and AtCg00580 and AtCg00690 and AtCg00700) or (ATTanz_1_CG10110 and ATTanz_1_CG10590 and ATTanz_1_CG10930 and ATTanz_1_CG11040 and ATTanz_1_1G15490 and ATTanz_1_1G42390 and ATTanz_1_1G59910 and ATTanz_1_1G70640 and ATTanz_1_2G14190 and ATTanz_1_2G29960 and ATTanz_1_3G30260 and ATTanz_1_3G46540 and ATTanz_1_4G28350 and AtCg00070 and AtCg00080 and AtCg00220 and AtCg00270 and AtCg00300 and AtCg00550 and AtCg00560 and AtCg00570 and AtCg00580 and AtCg00690 and AtCg00700) or (ATTanz_1_CG10040 and ATTanz_1_CG10540 and ATTanz_1_CG10940 and ATTanz_1_CG11150 and ATTanz_1_1G15490 and ATTanz_1_1G42390 and ATTanz_1_1G59910 and ATTanz_1_1G70640 and ATTanz_1_2G14190 and ATTanz_1_2G29960 and ATTanz_1_3G30260 and ATTanz_1_3G46540 and ATTanz_1_4G28350 and AtCg00070 and AtCg00080 and AtCg00220 and AtCg00270 and AtCg00300 and AtCg00550 and AtCg00560 and AtCg00570 and AtCg00580 and AtCg00690 and AtCg00700) or (ATTanz_1_CG10040 and ATTanz_1_CG10540 and ATTanz_1_CG10930 and ATTanz_1_CG11160 and ATTanz_1_1G15490 and ATTanz_1_1G42390 and ATTanz_1_1G59910 and ATTanz_1_1G70640 and ATTanz_1_2G14190 and ATTanz_1_2G29960 and ATTanz_1_3G30260 and ATTanz_1_3G46540 and ATTanz_1_4G28350 and AtCg00070 and AtCg00080 and AtCg00220 and AtCg00270 and AtCg00300 and AtCg00550 and AtCg00560 and AtCg00570 and AtCg00580 and AtCg00690 and AtCg00700) or (ATTanz_1_CG10040 and ATTanz_1_CG10540 and ATTanz_1_CG10730 and ATTanz_1_CG11360 and ATTanz_1_1G15490 and ATTanz_1_1G42390 and ATTanz_1_1G59910 and ATTanz_1_1G70640 and ATTanz_1_2G14190 and ATTanz_1_2G29960 and ATTanz_1_3G30260 and ATTanz_1_3G46540 and ATTanz_1_4G28350 and AtCg00070 and AtCg00080 and AtCg00220 and AtCg00270 and AtCg00300 and AtCg00550 and AtCg00560 and AtCg00570 and AtCg00580 and AtCg00690 and AtCg00700) or (ATTanz_1_CG10360 and ATTanz_1_CG10430 and ATTanz_1_CG10930 and ATTanz_1_CG10940 and ATTanz_1_1G15490 and ATTanz_1_1G42390 and ATTanz_1_1G59910 and ATTanz_1_1G70640 and ATTanz_1_2G14190 and ATTanz_1_2G29960 and ATTanz_1_3G30260 and ATTanz_1_3G46540 and ATTanz_1_4G28350 and AtCg00070 and AtCg00080 and AtCg00220 and AtCg00270 and AtCg00300 and AtCg00550 and AtCg00560 and AtCg00570 and AtCg00580 and AtCg00690 and AtCg00700) or (ATTanz_1_CG10300 and ATTanz_1_CG10590 and ATTanz_1_CG10730 and ATTanz_1_CG11040 and ATTanz_1_1G15490 and ATTanz_1_1G42390 and ATTanz_1_1G59910 and ATTanz_1_1G70640 and ATTanz_1_2G14190 and ATTanz_1_2G29960 and ATTanz_1_3G30260 and ATTanz_1_3G46540 and ATTanz_1_4G28350 and AtCg00070 and AtCg00080 and AtCg00220 and AtCg00270 and AtCg00300 and AtCg00550 and AtCg00560 and AtCg00570 and AtCg00580 and AtCg00690 and AtCg00700) or (ATTanz_1_CG10190 and ATTanz_1_CG10500 and ATTanz_1_CG10940 and ATTanz_1_CG11030 and ATTanz_1_1G15490 and ATTanz_1_1G42390 and ATTanz_1_1G59910 and ATTanz_1_1G70640 and ATTanz_1_2G14190 and ATTanz_1_2G29960 and ATTanz_1_3G30260 and ATTanz_1_3G46540 and ATTanz_1_4G28350 and AtCg00070 and AtCg00080 and AtCg00220 and AtCg00270 and AtCg00300 and AtCg00550 and AtCg00560 and AtCg00570 and AtCg00580 and AtCg00690 and AtCg00700) or (ATTanz_1_CG10190 and ATTanz_1_CG10500 and ATTanz_1_CG10930 and ATTanz_1_CG11040 and ATTanz_1_1G15490 and ATTanz_1_1G42390 and ATTanz_1_1G59910 and ATTanz_1_1G70640 and ATTanz_1_2G14190 and ATTanz_1_2G29960 and ATTanz_1_3G30260 and ATTanz_1_3G46540 and ATTanz_1_4G28350 and AtCg00070 and AtCg00080 and AtCg00220 and AtCg00270 and AtCg00300 and AtCg00550 and AtCg00560 and AtCg00570 and AtCg00580 and AtCg00690 and AtCg00700) or (ATTanz_1_CG10040 and ATTanz_1_CG10430 and ATTanz_1_CG11040 and ATTanz_1_CG11150 and ATTanz_1_1G15490 and ATTanz_1_1G42390 and ATTanz_1_1G59910 and ATTanz_1_1G70640 and ATTanz_1_2G14190 and ATTanz_1_2G29960 and ATTanz_1_3G30260 and ATTanz_1_3G46540 and ATTanz_1_4G28350 and AtCg00070 and AtCg00080 and AtCg00220 and AtCg00270 and AtCg00300 and AtCg00550 and AtCg00560 and AtCg00570 and AtCg00580 and AtCg00690 and AtCg00700) or (ATTanz_1_CG10040 and ATTanz_1_CG10430 and ATTanz_1_CG11030 and ATTanz_1_CG11160 and ATTanz_1_1G15490 and ATTanz_1_1G42390 and ATTanz_1_1G59910 and ATTanz_1_1G70640 and ATTanz_1_2G14190 and ATTanz_1_2G29960 and ATTanz_1_3G30260 and ATTanz_1_3G46540 and ATTanz_1_4G28350 and AtCg00070 and AtCg00080 and AtCg00220 and AtCg00270 and AtCg00300 and AtCg00550 and AtCg00560 and AtCg00570 and AtCg00580 and AtCg00690 and AtCg00700) or (ATTanz_1_CG10040 and ATTanz_1_CG10430 and ATTanz_1_CG10940 and ATTanz_1_CG11250 and ATTanz_1_1G15490 and ATTanz_1_1G42390 and ATTanz_1_1G59910 and ATTanz_1_1G70640 and ATTanz_1_2G14190 and ATTanz_1_2G29960 and ATTanz_1_3G30260 and ATTanz_1_3G46540 and ATTanz_1_4G28350 and AtCg00070 and AtCg00080 and AtCg00220 and AtCg00270 and AtCg00300 and AtCg00550 and AtCg00560 and AtCg00570 and AtCg00580 and AtCg00690 and AtCg00700) or (ATTanz_1_CG10040 and ATTanz_1_CG10430 and ATTanz_1_CG10930 and ATTanz_1_CG11260 and ATTanz_1_1G15490 and ATTanz_1_1G42390 and ATTanz_1_1G59910 and ATTanz_1_1G70640 and ATTanz_1_2G14190 and ATTanz_1_2G29960 and ATTanz_1_3G30260 and ATTanz_1_3G46540 and ATTanz_1_4G28350 and AtCg00070 and AtCg00080 and AtCg00220 and AtCg00270 and AtCg00300 and AtCg00550 and AtCg00560 and AtCg00570 and AtCg00580 and AtCg00690 and AtCg00700) or (ATTanz_1_CG10040 and ATTanz_1_CG10430 and ATTanz_1_CG10730 and ATTanz_1_CG11460 and ATTanz_1_1G15490 and ATTanz_1_1G42390 and ATTanz_1_1G59910 and ATTanz_1_1G70640 and ATTanz_1_2G14190 and ATTanz_1_2G29960 and ATTanz_1_3G30260 and ATTanz_1_3G46540 and ATTanz_1_4G28350 and AtCg00070 and AtCg00080 and AtCg00220 and AtCg00270 and AtCg00300 and AtCg00550 and AtCg00560 and AtCg00570 and AtCg00580 and AtCg00690 and AtCg00700) or (ATTanz_1_CG10190 and ATTanz_1_CG10590 and ATTanz_1_CG10930 and ATTanz_1_CG10940 and ATTanz_1_1G15490 and ATTanz_1_1G42390 and ATTanz_1_1G59910 and ATTanz_1_1G70640 and ATTanz_1_2G14190 and ATTanz_1_2G29960 and ATTanz_1_3G30260 and ATTanz_1_3G46540 and ATTanz_1_4G28350 and AtCg00070 and AtCg00080 and AtCg00220 and AtCg00270 and AtCg00300 and AtCg00550 and AtCg00560 and AtCg00570 and AtCg00580 and AtCg00690 and AtCg00700) or (ATTanz_1_CG10040 and ATTanz_1_CG10540 and ATTanz_1_CG11030 and ATTanz_1_CG11040 and ATTanz_1_1G15490 and ATTanz_1_1G42390 and ATTanz_1_1G59910 and ATTanz_1_1G70640 and ATTanz_1_2G14190 and ATTanz_1_2G29960 and ATTanz_1_3G30260 and ATTanz_1_3G46540 and ATTanz_1_4G28350 and AtCg00070 and AtCg00080 and AtCg00220 and AtCg00270 and AtCg00300 and AtCg00550 and AtCg00560 and AtCg00570 and AtCg00580 and AtCg00690 and AtCg00700) or (ATTanz_1_CG10110 and ATTanz_1_CG10540 and ATTanz_1_CG10730 and ATTanz_1_CG11260 and ATTanz_1_1G15490 and ATTanz_1_1G42390 and ATTanz_1_1G59910 and ATTanz_1_1G70640 and ATTanz_1_2G14190 and ATTanz_1_2G29960 and ATTanz_1_3G30260 and ATTanz_1_3G46540 and ATTanz_1_4G28350 and AtCg00070 and AtCg00080 and AtCg00220 and AtCg00270 and AtCg00300 and AtCg00550 and AtCg00560 and AtCg00570 and AtCg00580 and AtCg00690 and AtCg00700) or (ATTanz_1_CG10360 and ATTanz_1_CG10500 and ATTanz_1_CG10730 and ATTanz_1_CG11040 and ATTanz_1_1G15490 and ATTanz_1_1G42390 and ATTanz_1_1G59910 and ATTanz_1_1G70640 and ATTanz_1_2G14190 and ATTanz_1_2G29960 and ATTanz_1_3G30260 and ATTanz_1_3G46540 and ATTanz_1_4G28350 and AtCg00070 and AtCg00080 and AtCg00220 and AtCg00270 and AtCg00300 and AtCg00550 and AtCg00560 and AtCg00570 and AtCg00580 and AtCg00690 and AtCg00700) or (ATTanz_1_CG10110 and